SRR9205625.asm1 (Gibbons-Lab/2021_microbiome_course_data): Glycine, serine and threonine metabolism
Organism: an organism or community that the file does not name
7 reactions and 9 genes.
The model file names no subsystems; reactions are grouped by the subsystem or pathway that their identifiers have in BiGG, VMH, KEGG or MetaCyc, so a group may be only a fragment of its pathway.

reaction | equation | compartment | EC | gene rule | PMID
CHOLD3 | Choline + NADP+ => Betaine aldehyde + H+ + NADPH | cytosol | - | k141_48_27 or k141_63_54 | -
Betaine-aldehyde dehydrogenase | Betaine aldehyde + H2O + NAD+ => Glycine betaine + 2 H+ + NADH | cytosol | 1.2.1.8 | - | -
Glycine-cleavage complex | Glycine + H+ + Lipoylprotein S2X => S Aminomethyldihydrolipoylprotein CH6NS2X + CO2 | cytosol | 1.4.4.2 | k141_44_15 or (k141_44_15 and k141_44_76) or (k141_44_15 and k141_63_175) or (k141_44_15 and k141_44_76 and k141_62_172) | -
2-Oxobutanoate dehydrogenase, cytosolic | 2-Oxobutanoate + CoA + NAD+ => CO2 + NADH + Propanoyl-CoA | cytosol | - | k141_27_1 or k141_62_172 | -
SERDA | L-Serine => 2-aminoprop-2-enoate + H2O + H+ | cytosol | - | k141_63_126 | -
APDH | 2-aminoprop-2-enoate + H2O + H+ => Ammonium + Pyruvate | cytosol | - | - | -
Serine racemase | L-Serine <=> D-Serine | cytosol | 5.1.1.10, 5.1.1.18 | k141_72_40 | -

Genes: k141_48_27, k141_63_54, k141_44_15, k141_44_76, k141_63_175, k141_62_172, k141_27_1, k141_63_126, k141_72_40